One subsystem of Path2Models BMID000000140656, a genome-scale metabolic model of Clostridium difficile (strain 630): 1 reaction and 3 genes.
The model assigns no subsystems; reactions are grouped by the KEGG pathway of their KEGG reaction, so a group may be only a fragment of its pathway. Arrows are two-way because the pipeline did not curate directions.

1. acetaldehyde:NAD+ oxidoreductase (CoA-acetylating), EC 1.2.1.10
   H(+) + NADH(2-) + acetyl-CoA(4-) <=> CoA + acetaldehyde + NAD(+)  (intracellular)
   Genes: CD630_03340 or CD630_29660 or MetaCyc_GJFE_3200_MONOMER
   KEGG R00228

Genes: CD630_03340, CD630_29660, MetaCyc_GJFE_3200_MONOMER

Subsystem: Xylene degradation